Histidine metabolism in Bifidobacterium bifidum PRL2010
Subsystem of AGORA2 Bifidobacterium bifidum PRL2010, a genome-scale metabolic model of Bifidobacterium bifidum PRL2010, version 2.01. It holds 11 reactions and 10 genes.

1. ATP phosphoribosyltransferase (ATPPRT), EC 2.4.2.17
   ATP + 5-Phospho-alpha-D-ribose 1-diphosphate → Diphosphate + 1-(5-Phosphoribosyl)-ATP  (cytosol)
   Genes: 702459.3.1028_1.peg

2. phosphoribosyl-ATP pyrophosphatase (PRATPP), EC 3.6.1.31
   Water + 1-(5-Phosphoribosyl)-ATP → proton + Diphosphate + 1-(5-Phosphoribosyl)-AMP  (cytosol)
   Genes: 702459.3.1029_4.peg

3. phosphoribosyl-AMP cyclohydrolase (PRAMPC), EC 3.5.4.19
   Water + 1-(5-Phosphoribosyl)-AMP → 1-(5-Phosphoribosyl)-5-[(5-phosphoribosylamino)methylideneamino]imidazole-4-carboxamide  (cytosol)
   Genes: 702459.3.1097_5.peg

4. 1-(5-phosphoribosyl)-5-[(5-phosphoribosylamino)methylideneamino)imidazole-4-carboxamide isomerase (PRMICI), EC 5.3.1.16
   1-(5-Phosphoribosyl)-5-[(5-phosphoribosylamino)methylideneamino]imidazole-4-carboxamide ⇌ 5-[(5-phospho-1-deoxyribulos-1-ylamino)methylideneamino]-1-(5-phosphoribosyl)imidazole-4-carboxamide  (cytosol)
   Genes: 702459.3.552_6.peg

5. Imidazole-glycerol-3-phosphate synthase (IG3PS), EC 2.4.2.-
   L-glutamine + 5-[(5-phospho-1-deoxyribulos-1-ylamino)methylideneamino]-1-(5-phosphoribosyl)imidazole-4-carboxamide → 5-Amino-1-(5-Phospho-D-ribosyl)imidazole-4-carboxamide + D-erythro-1-(Imidazol-4-yl)glycerol 3-phosphate + L-glutamate + proton  (cytosol)
   Genes: 702459.3.551_7.peg

6. imidazoleglycerol-phosphate dehydratase (IGPDH), EC 4.2.1.19
   D-erythro-1-(Imidazol-4-yl)glycerol 3-phosphate → Water + 3-(Imidazol-4-yl)-2-oxopropyl phosphate  (cytosol)
   Genes: 702459.3.549_8.peg

7. Histidinol-phosphate aminotransferase (EC 2.6.1.9) (HSTPTr)
   2-Oxoglutarate + L-Histidinol phosphate ⇌ L-glutamate + 3-(Imidazol-4-yl)-2-oxopropyl phosphate  (cytosol)
   Genes: 702459.3.548_9.peg

8. histidinol dehydrogenase (HISTD), EC 1.1.1.23
   Water + L-Histidinol + 2 Nicotinamide adenine dinucleotide → 3 proton + L-histidine + 2 Nicotinamide adenine dinucleotide - reduced  (cytosol)
   Genes: 702459.3.547_15.peg

9. L-histidinol:NAD+ oxidoreductase (HISTDOX)
   L-Histidinol + Nicotinamide adenine dinucleotide ⇌ proton + L-Histidinal + Nicotinamide adenine dinucleotide - reduced  (cytosol)
   Genes: 702459.6.peg.555

10. L-histidinal:NAD+ oxidoreductase (HISTLOX)
   Water + L-Histidinal + Nicotinamide adenine dinucleotide → 2 proton + L-histidine + Nicotinamide adenine dinucleotide - reduced  (cytosol)
   Genes: 702459.6.peg.555

11. Imidazole Acetaldeyde Dehydrogenase (IMACTD), EC 1.2.1.3
   Water + imidazole-4-acetaldehyde + Nicotinamide adenine dinucleotide → 2 proton + imidazol-4-ylacetate + Nicotinamide adenine dinucleotide - reduced  (cytosol)
   Genes: 702459.6.peg.1429

Genes: 702459.3.1028_1.peg, 702459.3.547_15.peg, 702459.6.peg.555, 702459.3.548_9.peg, 702459.3.551_7.peg, 702459.3.549_8.peg, 702459.6.peg.1429, 702459.3.1097_5.peg, 702459.3.1029_4.peg, 702459.3.552_6.peg